One subsystem of Catenibacterium_mitsuokai (ChildrenGutMicrobialGEMs), a genome-scale metabolic model of Catenibacterium mitsuokai: 38 reactions.

- ATP + trdrd -> H2O + trdox + dATP in the cytosol. Ribonucleotide reductase: ATP (EC 1.17.4.2), no gene assigned.
- H+ + Phosphate + Xanthosine <-> Ribose 1-phosphate + XAN in the cytosol. Xanthosine:orthophosphate ribosyltransferase (EC 2.4.2.-), no gene assigned.
- XAN + PRPP -> PPi + XMP in the cytosol. XMP:pyrophosphate phosphoribosyltransferase (EC 2.4.2.22), no gene assigned.
- ATP + H2O + L-Glutamine + XMP -> PPi + H+ + L-Glutamate + AMP + GMP in the cytosol. Xanthosine-5'-phosphate:L-glutamine amido-ligase (AMP-forming) (EC 6.3.5.2), no gene assigned.
- ATP + GMP <-> ADP + GDP in the cytosol. ATP:(d)GMP phosphotransferase (EC 2.7.4.8), no gene assigned.
- H2O + NAD + IMP <-> H+ + NADH + XMP in the cytosol. IMP:NAD+ oxidoreductase (EC 1.1.1.205), no gene assigned.
- H+ + Phosphate + Adenosine <-> Adenine + Ribose 1-phosphate in the cytosol. Adenosine:orthophosphate ribosyltransferase (EC 2.4.2.1), no gene assigned.
- Adenine + PRPP -> PPi + AMP in the cytosol. AMP:pyrophosphate phosphoribosyltransferase (EC 2.4.2.7), no gene assigned.
- H+ + Phosphate + Deoxyadenosine <-> deoxyribose-1-phosphate + Adenine in the cytosol. Deoxyadenosine:orthophosphate ribosyltransferase (EC 2.4.2.1), no gene assigned.
- H+ + Phosphate + Deoxyguanosine <-> Guanine + deoxyribose-1-phosphate in the cytosol. Deoxyguanosine:orthophosphate ribosyltransferase (EC 2.4.2.1), no gene assigned.
- Guanine + PRPP -> PPi + GMP in the cytosol. GMP:pyrophosphate phosphoribosyltransferase (EC 2.4.2.22), no gene assigned.
- H+ + Phosphate + Guanosine <-> Guanine + Ribose 1-phosphate in the cytosol. guanosine:orthophosphate ribosyltransferase (EC 2.4.2.1), no gene assigned.
- H+ + Phosphate + Inosine <-> Ribose 1-phosphate + HYXN in the cytosol. inosine:orthophosphate ribosyltransferase (EC 2.4.2.1), no gene assigned.
- PRPP + HYXN -> PPi + IMP in the cytosol. IMP:pyrophosphate phosphoribosyltransferase (EC 2.4.2.8), no gene assigned.
- H2O + IMP <-> FAICAR in the cytosol. IMP 1,2-hydrolase (decyclizing) (EC 2.1.2.3), no gene assigned.
- 10-Formyltetrahydrofolate + AICAR <-> Tetrahydrofolate + FAICAR in the cytosol. 10-Formyltetrahydrofolate:5'-phosphoribosyl-5-amino-4- (EC 2.1.2.3), no gene assigned.
- 10-Formyltetrahydrofolate + GAR <-> H+ + Tetrahydrofolate + N-Formyl-GAR in the cytosol. 10-Formyltetrahydrofolate:5'-phosphoribosylglycinamide (EC 2.1.2.2), no gene assigned.
- ATP + H2O + L-Glutamine + N-Formyl-GAR -> H+ + ADP + Phosphate + 5'-Phosphoribosylformylglycinamidine + L-Glutamate in the cytosol. 5'-Phosphoribosylformylglycinamide:L-glutamine amido-ligase (EC 6.3.5.3), no gene assigned.
- ATP + 5'-Phosphoribosylformylglycinamidine <-> H+ + ADP + Phosphate + AIR in the cytosol. 2-(Formamido)-N1-(5-phosphoribosyl)acetamidine cyclo-ligase (EC 6.3.3.1), no gene assigned.
- GTP + L-Aspartate + IMP -> 2 H+ + Phosphate + GDP + Adenylosuccinate in the cytosol. IMP:L-aspartate ligase (GDP-forming) (EC 6.3.4.4), no gene assigned.
- Adenylosuccinate <-> Fumarate + AMP in the cytosol. N6-(1,2-Dicarboxyethyl)AMP AMP-lyase (EC 4.3.2.2), no gene assigned.
- SAICAR <-> Fumarate + AICAR in the cytosol. 1-(5'-Phosphoribosyl)-5-amino-4-(N-succinocarboxamide)-imidazole (EC 4.3.2.2), no gene assigned.
- H+ + Phosphate + Deoxyinosine <-> deoxyribose-1-phosphate + HYXN in the cytosol. Deoxyinosine:orthophosphate ribosyltransferase (EC 2.4.2.1), no gene assigned.
- ATP + GTP <-> AMP + Guanosine 5'-triphosphate,3'-diphosphate in the cytosol. ATP:GTP 3'-pyrophosphotransferase (EC 2.7.6.5), no gene assigned.
- ADP + trdrd -> H2O + trdox + dADP in the cytosol. Ribonucleotide reductase: ADP (EC 1.17.4.1), no gene assigned.
- ATP + dAMP <-> ADP + dADP in the cytosol. ATP:AMP phosphotransferase (EC 2.7.4.11), no gene assigned.
- ATP + L-Aspartate + 5'-Phosphoribosyl-4-carboxy-5-aminoimidazole -> 2 H+ + ADP + Phosphate + SAICAR in the cytosol. 1-(5-Phosphoribosyl)-5-amino-4-carboxyimidazole:L-aspartate ligase (EC 6.3.2.6), no gene assigned.
- trdrd + GTP -> H2O + trdox + dGTP in the cytosol. Ribonucleotide reductase: GTP (EC 1.17.4.2), no gene assigned.
- H2O + dGTP <-> H+ + Deoxyguanosine + Triphosphate in the cytosol. dGTP triphosphohydrolase (EC 3.1.5.1), no gene assigned.
- H2O + L-Glutamine + PRPP -> PPi + L-Glutamate + 5-Phosphoribosylamine in the cytosol. 5-Phosphoribosylamine:pyrophosphate phosphoribosyltransferase (EC 2.4.2.14), no gene assigned.
- Glycine + ATP + 5-Phosphoribosylamine -> H+ + ADP + Phosphate + GAR in the cytosol. 5-Phospho-D-ribosylamine:glycine ligase (ADP-forming) (EC 6.3.4.13), no gene assigned.
- ATP + AMP <-> 2 ADP in the cytosol. ATP:AMP phosphotransferase (EC 2.7.4.3), no gene assigned.
- trdrd + GDP -> H2O + trdox + dGDP in the cytosol. Ribonucleotide reductase: GDP (EC 1.17.4.1), no gene assigned.
- ATP + dGMP <-> ADP + dGDP in the cytosol. ATP:(d)GMP phosphotransferase (EC 2.7.4.12), no gene assigned.
- ATP + H2O -> H+ + ADP + Phosphate in the cytosol. ATP phosphohydrolase (protein-secreting) (EC 3.6.1.-), encoded by unknown gene.
- H+ + 5-Hydroxy-2-oxo-4-ureido-2,5-dihydro-1H-imidazole-5-carboxylate -> CO2 + (R)-Allantoin in the cytosol. rxn04457, encoded by unknown gene.
- H+ + 5-Hydroxy-2-oxo-4-ureido-2,5-dihydro-1H-imidazole-5-carboxylate -> CO2 + Allantoin in the cytosol. rxn04456 (EC 4.1.1.-), encoded by unknown gene.
- 2 H+ + H2O + Urea -> CO2 + 2 NH3 in the cytosol. Urea amidohydrolase (EC 3.5.1.5), encoded by unknown gene.

Subsystem: Purine metabolism